Folate Metabolism in Helicobacter pylori 26695
Subsystem of Helicobacter_pylori_26695_GCF_000307795.1 (wupeng1998/PEAR), a genome-scale metabolic model of Helicobacter pylori 26695. It holds 9 reactions and 5 genes.
The model file names no subsystems; reactions are grouped by the subsystem or pathway that their identifiers have in BiGG, VMH, KEGG or MetaCyc, so a group may be only a fragment of its pathway.

reaction | equation | compartment | EC | gene rule | PMID
Dihydropteroate synthase | 2 Amino 4 hydroxy 6 hydroxymethyl 7 8 dihydropteridine diphosphate C7H8N5O8P2 + 4-Aminobenzoate -> Dihydropteroate + Diphosphate | cytosol | 2.5.1.15 | WP_000636048.1 | -
Formate-tetrahydrofolate ligase | ATP + Formate + 5,6,7,8-Tetrahydrofolate -> 10-Formyltetrahydrofolate + ADP + Phosphate | cytosol | 6.3.4.3 | WP_001863335.1 | -
Formyltetrahydrofolate deformylase | 10-Formyltetrahydrofolate + H2O -> Formate + H+ + 5,6,7,8-Tetrahydrofolate | cytosol | 3.5.1.10 | WP_000889170.1 | -
Glycine Cleavage System | Glycine + Nicotinamide adenine dinucleotide + 5,6,7,8-Tetrahydrofolate -> CO2 + 5,10-Methylenetetrahydrofolate + Nicotinamide adenine dinucleotide - reduced + Ammonium | cytosol | 1.4.4.2, 1.8.1.4, 2.1.2.10 | Unknow | -
Methylenetetrahydrofolate dehydrogenase (NADP) | 5,10-Methylenetetrahydrofolate + Nicotinamide adenine dinucleotide phosphate <-> 5,10-Methenyltetrahydrofolate + Nicotinamide adenine dinucleotide phosphate - reduced | cytosol | 1.5.1.5, 3.5.4.9 | WP_001863335.1 | -
Tetrahydrofolate aminomethyltransferase | H2O + 5,10-Methenyltetrahydrofolate -> 5-Formyltetrahydrofolate + H+ | cytosol | 2.1.2.1, 2.1.2.10 | WP_000323092.1 | -
Methenyltetrahydrofolate cyclohydrolase | H2O + 5,10-Methenyltetrahydrofolate <-> 10-Formyltetrahydrofolate + H+ | cytosol | 1.5.1.15, 1.5.1.5, 3.5.4.9 | WP_001863335.1 | -
Methylenetetrahydrofolate dehydrogenase  NAD | 5,10-Methylenetetrahydrofolate + Nicotinamide adenine dinucleotide -> 5,10-Methenyltetrahydrofolate + Nicotinamide adenine dinucleotide - reduced | cytosol | 1.5.1.15 | WP_001863335.1 | -
5,10-methylenetetrahydrofolate reductase (NADH) | 2 H+ + 5,10-Methylenetetrahydrofolate + Nicotinamide adenine dinucleotide - reduced -> 5-Methyltetrahydrofolate + Nicotinamide adenine dinucleotide | cytosol | 1.5.1.20, 1.5.1.54 | Unknow | -